Organism: Caenorhabditis elegans
Category: Metabolite Pathway / Metabolic

Description
Phosphatidylcholines (PC) are a class of phospholipids that incorporate a phosphocholine headgroup into a diacylglycerol backbone. They are the most abundant phospholipid in eukaryotic cell membranes and has both structural and signalling roles. In eukaryotes, there exist two phosphatidylcholine biosynthesis pathways: the Kennedy pathway and the methylation pathway. The Kennedy pathway begins with the direct phosphorylation of free choline into phosphocholine followed by conversion into CDP-choline and subsequently phosphatidylcholine. It is the major synthesis route in animals. In the visualization, all enzymes that are dark green in colour are membrane-localized. The first reaction of the Kennedy pathway involves the cytosol-localized enzyme choline/ethanolamine kinase catalyzing the conversion of choline into phosphocholine. Second, choline-phosphate cytidylyltransferase, localized to the endoplasmic reticulum membrane, catalyzes the conversion of phosphocholine to CDP-choline. Last, choline/ethanolaminephosphotransferase catalyzes phosphatidylcholine biosynthesis from CDP-choline. It requires either magnesium or manganese ions as cofactors. A parallel Kennedy pathway forms phosphatidylethanolamine from ethanolamine. Phosphatidylethanolamines (PE) are a class of phospholipids that incorporate a phosphoric acid headgroup into a diacylglycerol backbone. They are the second most abundant phospholipid in eukaryotic cell membranes, and contrary to phosphatidylcholine, they are concentrated with phosphatidylserine in the cell membrane's inner leaflet. Phosphatidylethanolamine is also synthesized from phosphatidylserine at the mitochondrial inner membrane by phosphatidylserine decarboxylase. Phosphatidylserine, itself, is synthesized using a base-exchange reaction with phosphatidylcholine. This reaction is catalyzed by phosphatidylserine synthase which is located in the endoplasmic reticulum membrane.

Reactions and transport
1. Ethanolamine + Adenosine triphosphate => Adenosine diphosphate + Hydrogen Ion + O-Phosphoethanolamine; enzyme: Putative choline kinase B3 (ckb-3); EC 2.7.1.82
2. Cytidine triphosphate + O-Phosphoethanolamine => CDP-Ethanolamine + Pyrophosphate; enzyme: Phosphocholine CYtidylylTransferase (pcyt-2.1); EC 2.7.7.14
3. CDP-Ethanolamine + DG(18:0/18:3(6Z,9Z,12Z)/0:0) => Cytidine monophosphate + PE(18:0/18:3(6Z,9Z,12Z)); enzyme: Choline/EthanolaminePhosphoTransferase (cept-1)
4. Transport: PE(18:0/18:3(6Z,9Z,12Z)) [Endoplasmic Reticulum Membrane] => PE(18:0/18:3(6Z,9Z,12Z)) [Mitochondrial Inner Membrane]
5. Transport: PS(18:0/18:3(6Z,9Z,12Z)) [Endoplasmic Reticulum Membrane] => PS(18:0/18:3(6Z,9Z,12Z)) [Mitochondrial Inner Membrane]
6. PS(18:0/18:3(6Z,9Z,12Z)) => Carbon dioxide + PE(18:0/18:3(6Z,9Z,12Z)); enzyme: Phosphatidylserine decarboxylase proenzyme, mitochondrial (psd-1)
7. Choline + Adenosine triphosphate => Adenosine diphosphate + Phosphorylcholine; enzyme: Putative choline kinase B3 (ckb-3)
8. Cytidine triphosphate + Phosphorylcholine => CDP-Choline + Pyrophosphate; enzyme: Putative choline-phosphate cytidylyltransferase (pcyt-1); EC 2.7.7.15
9. DG(18:0/18:3(6Z,9Z,12Z)/0:0) + CDP-Choline => Cytidine monophosphate + Hydrogen Ion + PC(18:0/18:3(6Z,9Z,12Z)); enzyme: Choline/EthanolaminePhosphoTransferase (cept-1)
10. PC(18:0/18:3(6Z,9Z,12Z)) + L-Serine => PS(18:0/18:3(6Z,9Z,12Z)) + Choline; enzyme: PhosphatidylSerine SYnthase (pssy-1); EC 2.7.8.-

Proteins
PhosphatidylSerine SYnthase (pssy-1, Q09643); Phosphocholine CYtidylylTransferase (pcyt-2.1, X5LPX5); Putative choline-phosphate cytidylyltransferase (pcyt-1, P49583); Phosphatidylserine decarboxylase proenzyme, mitochondrial (psd-1, Q10949); Choline/EthanolaminePhosphoTransferase (cept-1, G5EC09); Putative choline kinase B3 (ckb-3, P46560)

Metabolites
Adenosine diphosphate; Adenosine triphosphate; CDP-Choline; CDP-Ethanolamine; Carbon dioxide; Choline; Cytidine monophosphate; Cytidine triphosphate; DG(18:0/18:3(6Z,9Z,12Z)/0:0); Ethanolamine; Hydrogen Ion; L-Serine; O-Phosphoethanolamine; PC(18:0/18:3(6Z,9Z,12Z)); PE(18:0/18:3(6Z,9Z,12Z)); PS(18:0/18:3(6Z,9Z,12Z)); Phosphorylcholine; Pyrophosphate

References
PMID 28978773, PMID 26121959, PMID 9851916, PMID 12758145

Pathway: Phosphatidylcholine/Phosphatidylethanolamine Biosynthesis PC(18:0/18:3(6Z,9Z,12Z)) | PE(18:0/18:3(6Z,9Z,12Z)) (SMP0100201, PW101228)